CDP-diacylglycerol biosynthesis I in Escherichia coli O157:H7 str. Sakai
Subsystem of Escherichia_coli_O157:H7_str._Sakai_Metacyc (JunGeng/Microbiota-D3), a genome-scale metabolic model of Escherichia coli O157:H7 str. Sakai. It holds 4 reactions and 5 genes.

1. glycerol-3-phosphate dehydrogenase (GLYC3PDEHYDROGBIOSYN-RXN), EC 1.1.1.94
   glycerone phosphate + NADH-P-OR-NOP + H+ => sn-glycerol 3-phosphate + NAD(P)+  (system)
   Genes: gpsA [NP_312513.1]

2. glycerol-3-phosphate-O-acyltransferase;acyl-CoA:sn-glycerol-3-phosphate 1-O-acyltransferase;glycerol-3-phosphate O-acyltransferase;glycerol-3-phosphate acyltransferase (RXN-1381), EC 2.3.1.15
   ACYL-COA + sn-glycerol 3-phosphate => ACYL-SN-GLYCEROL-3P + CoA  (system)
   Genes: plsB [NP_313051.2]

3. lysophosphatidate acyltransferase;acyl-CoA:1-acyl-sn-glycerol-3-phosphate 2-O-acyltransferase;1-acyl-sn-glycerol-3-phosphate acyltransferase gamma;1-acyl-sn-glycerol-3-phosphate acyltransferase epsilon;1-acyl-sn-glycerol-3-phosphate acyl transferase;1-acyl-sn-glycerol-3-phosphate acyltransferase delta;1-acyl-sn-glycerol-3-phosphate acyltransferase beta;1-acyl-sn-glycero-3-phosphate acyltransferase (RXN-1623), EC 2.3.1.51
   ACYL-COA + ACYL-SN-GLYCEROL-3P => CoA + 1-acyl-2-hexadecenoyl-sn-glycero-3-phosphate  (system)
   Genes: plsC [NP_311929.1]

4. phosphatidate cytidylyltransferase;CTP:phosphatidate cytidyltransferase;CDP-diacylglycerol synthase (CDPDIGLYSYN-RXN), EC 2.7.7.41
   CTP + 1-acyl-2-hexadecenoyl-sn-glycero-3-phosphate + H+ => CDP-DAG + diphosphate  (system)
   Genes: cdsA [NP_308204.3] or ynbB [NP_310038.1]

Genes: plsC, gpsA, cdsA, ynbB, plsB